Propanoate metabolism in Alistipes indistinctus (metagenomic species pangenome msp_0318)
Subsystem of Gut microbiome atlas model msp_0318, a genome-scale metabolic model of Alistipes indistinctus (metagenomic species pangenome msp_0318). It holds 8 reactions.
The model file names no subsystems; reactions are grouped by the subsystem or pathway that their identifiers have in BiGG, VMH, KEGG or MetaCyc, so a group may be only a fragment of its pathway.

- CoA + Propionyladenylate -> AMP + Propionyl-CoA in the cytosol. Propinol adenylate:CoA ligase (AMP-forming) (EC 6.2.1.1, 6.2.1.17), no gene assigned.
- Phosphate + H+ + Propionyl-CoA <-> CoA + Propionyl phosphate in the cytosol. acetyl-CoA:phosphate acetyltransferase (EC 2.3.1.8), no gene assigned.
- ADP + Propionyl phosphate -> ATP + H+ + Propionate in the cytosol. ATP:acetate phosphotransferase (EC 2.7.2.1, 2.7.2.15), no gene assigned.
- Propionyl-CoA + Electron-transferring flavoprotein <-> Acrylyl-CoA + Reduced electron-transferring flavoprotein in the cytosol. Propanoyl-CoA:(acceptor) 2,3-oxidoreductase (EC 1.3.99.3), no gene assigned.
- Glycerone-phosphate -> Phosphate + H+ + 2-Oxopropanal in the cytosol. Glycerone-phosphate phospho-lyase (EC 4.2.3.3), no gene assigned.
- PPi + Propionyladenylate -> ATP + H+ + Propionate in the cytosol. Propanoate:CoA ligase (AMP-forming) (EC 6.2.1.1, 6.2.1.17), no gene assigned.
- Acetate + Acetoacetyl-CoA <-> Acetyl-CoA + Acetoacetate in the cytosol. Acetoacetyl-CoA:acetate CoA-transferase (EC 2.8.3.8), no gene assigned.
- NADH + H+ + L-Lactaldehyde -> NAD + 1,2-Propanediol in the cytosol. Propane-1,2-diol:NAD+ oxidoreductase (EC 1.1.1.77), no gene assigned.